2676754.3 (emmamglass/bacterialvaginosis_interactions): Exchange and demand reactions
Organism: Bifidobacteriaceae bacterium NR002
108 reactions.

Boundary reactions, extracellular, both ways: fructoselysine; Farnesylfarnesylgeraniol; Selenocysteine; FADH2; tetracosanoate; Celloheptaose; Citrate; Catechol; hexadecanoyl-acp; L-ala-L-his; 3-Methyl-2-oxobutanoate; Dethiobiotin; Selenite; Cellotetraose; Tetradecenoyl-CoA; L-ala-L-gln; UDP-N-acetylglucosamine; L-alanine-D-glutamate-meso-2,6-diaminoheptanedioate-D-alanine; L-ala-L-leu; Malonyl-CoA; Sulfate; TPP; Co3+; Ca2+; Tetrathionate; Oxaloacetate; Cl-; Sphinganine 1-phosphate; L-met-L-ala; Mn2+; Na+; Ala-Ala; dAMP; Acetyl-ACP; 3MOP; K+; Mg; 5-Methyltetrahydrofolate; L-Prolinylglycine; Quinolinate; Farnesyldiphosphate; Supraene; fe3; H+; H2O; Sulfite; methymenaquinol 7; L-Alanine; L-Arginine; L-Asparagine; L-Aspartate; L-Cysteine; L-Glutamine; L-Glutamate; Glycine; L-Histidine; L-Isoleucine; L-Leucine; L-Lysine; L-Methionine; L-Phenylalanine; L-Proline; L-Serine; L-Threonine; L-Tryptophan; L-Tyrosine; L-Valine; D-Glucose; Co2+; Fe2+; 4MOP; Putrescine; Succinate; PACT; Niacin; LL-2,6-Diaminopimelate; Citrulline; Prephenate; 4-Hydroxybutanoate; 2-Hydroxybutyrate; 5-10-Methylenetetrahydrofolate; Dephospho-CoA; Sarcosine; Nitrite; Dihydropteroate; N-Acetyl-D-glucosamine1-phosphate; N-Acetylputrescine; NH3; Phosphopantetheine; Pantoate; FAD; 2-Dehydropantoate; L-Malate; O2; Selenate; 6-hydroxymethyl dihydropterin; N2.

Boundary reactions, cytosol, leaves the system: Biomass.

Boundary reactions, extracellular, leaves the system: 2-Oxoglutarate; Phosphate; Fumarate; 1,3-Bisphospho-D-glycerate; Uracil; Cysteamine; Formate; UMP; UTP; Dihydroneopterin.